Reactions with no subsystem in an organism or community that the file does not name (part 445 of 453)
Subsystem of ATLASmodel_new (apachecolab/GEM-Generation-Pipeline), a genome-scale metabolic model of an organism or community that the file does not name. It holds 133845 reactions.

131032. R136206
   H2O + ATP + 4-Guanidinobutanoate + Protein asparagine <=> Diphosphate + AMP + Peptide L-aspartate + 4-Guanidinobutanamide

131033. R136273
   H2O + ATP + (R)-3-Hydroxybutanoate + Protein asparagine <=> Diphosphate + AMP + Peptide L-aspartate + HBA

131034. R136306
   H2O + ATP + Nicotinate D-ribonucleotide + Protein asparagine <=> Diphosphate + AMP + Nicotinamide D-ribonucleotide + Peptide L-aspartate

131035. R136373
   H2O + ATP + Peptide diphthine + Protein asparagine <=> Diphosphate + AMP + Peptide L-aspartate + Peptide diphthamide

131036. R136407
   H2O + ATP + (R)-Mandelate + Protein asparagine <=> Diphosphate + AMP + Peptide L-aspartate + (R)-Mandelamide

131037. R136440
   H2O + ATP + Dihydrolipoate + Protein asparagine <=> Diphosphate + AMP + Dihydrolipoamide + Peptide L-aspartate

131038. R136474
   H2O + ATP + Dodecanoic acid + Protein asparagine <=> Diphosphate + AMP + Peptide L-aspartate + Dodecanamide

131039. R135615
   H2O + ATP + L-Proline + Dodecanamide <=> Diphosphate + AMP + Dodecanoic acid + L-Prolinamide

131040. R135610
   H2O + ATP + L-Proline + Malonamoyl-CoA <=> Diphosphate + AMP + Malonyl-CoA + L-Prolinamide

131041. R135611
   H2O + ATP + L-Proline + Vulgaxanthin-I <=> Diphosphate + AMP + Vulgaxanthin-II + L-Prolinamide

131042. R135614
   H2O + ATP + L-Proline + HBA <=> Diphosphate + AMP + (R)-3-Hydroxybutanoate + L-Prolinamide

131043. R137244
   Diphosphate + AMP + Aluminum acetoacetate + L-Prolinamide <=> H2O + ATP + L-Proline + 2 Acetoacetate + 3-Oxobutanamide

131044. R134219
   ATP + Amino acid + L-Proline <=> Diphosphate + AMP + Prolyl-peptide

131045. R134475
   ATP + Amino acid + L-Proline <=> ADP + Orthophosphate + Prolyl-peptide

131046. R134220
   ATP + L-Proline + 2-Naphthylamine <=> Diphosphate + AMP + Prolyl-2-naphthylamide

131047. R134476
   ATP + L-Proline + 2-Naphthylamine <=> ADP + Orthophosphate + Prolyl-2-naphthylamide

131048. R135638
   H2O + ATP + Acetoacetate + 4-Guanidinobutanamide <=> Diphosphate + AMP + 4-Guanidinobutanoate + 3-Oxobutanamide

131049. R135640
   H2O + ATP + Acetoacetate + alpha-N-Peptidyl-L-glutamine <=> Diphosphate + AMP + alpha-N-Peptidyl-L-glutamate + 3-Oxobutanamide

131050. R135673
   H2O + ATP + Benzoate + alpha-N-Peptidyl-L-glutamine <=> Diphosphate + AMP + alpha-N-Peptidyl-L-glutamate + Benzamide

131051. R135808
   H2O + ATP + Malonate + alpha-N-Peptidyl-L-glutamine <=> Diphosphate + AMP + alpha-N-Peptidyl-L-glutamate + Monoamide of dicarboxylate

131052. R135874
   H2O + ATP + 5-Aminopentanoate + alpha-N-Peptidyl-L-glutamine <=> Diphosphate + AMP + 5-Aminopentanamide + alpha-N-Peptidyl-L-glutamate

131053. R135975
   H2O + ATP + 4-Methylene-L-glutamate + alpha-N-Peptidyl-L-glutamine <=> Diphosphate + AMP + 4-Methylene-L-glutamine + alpha-N-Peptidyl-L-glutamate

131054. R136041
   H2O + ATP + Lipoate + alpha-N-Peptidyl-L-glutamine <=> Diphosphate + AMP + Lipoamide + alpha-N-Peptidyl-L-glutamate

131055. R136039
   H2O + ATP + Lipoate + 4-Guanidinobutanamide <=> Diphosphate + AMP + Lipoamide + 4-Guanidinobutanoate

131056. R136040
   H2O + ATP + Lipoate + L-Asparaginyl-tRNA(Asn) <=> Diphosphate + AMP + Lipoamide + L-Aspartyl-tRNA(Asp)

131057. R135974
   H2O + ATP + 4-Methylene-L-glutamate + L-Asparaginyl-tRNA(Asn) <=> Diphosphate + AMP + 4-Methylene-L-glutamine + L-Aspartyl-tRNA(Asp)

131058. R136107
   H2O + ATP + Deamino-NAD+ + L-Asparaginyl-tRNA(Asn) <=> NAD+|NAD|Nicotinamideadenine dinucleotide|DPN|Diphosphopyridinenucleotide|Nadide| + Diphosphate + AMP + L-Aspartyl-tRNA(Asp)

131059. R136174
   H2O + ATP + N-Methylnicotinate + L-Asparaginyl-tRNA(Asn) <=> Diphosphate + AMP + 1-Methylnicotinamide + L-Aspartyl-tRNA(Asp)

131060. R136173
   H2O + ATP + N-Methylnicotinate + 4-Guanidinobutanamide <=> Diphosphate + AMP + 4-Guanidinobutanoate + 1-Methylnicotinamide

131061. R136175
   H2O + ATP + N-Methylnicotinate + alpha-N-Peptidyl-L-glutamine <=> Diphosphate + AMP + 1-Methylnicotinamide + alpha-N-Peptidyl-L-glutamate

131062. R136176
   H2O + ATP + N-Methylnicotinate + Monoamide of dicarboxylate <=> Diphosphate + AMP + Malonate + 1-Methylnicotinamide

131063. R136177
   H2O + ATP + N-Methylnicotinate + (5-L-Glutamyl)-L-glutamine <=> Diphosphate + AMP + 1-Methylnicotinamide + (5-L-Glutamyl)-L-glutamate

131064. R136178
   H2O + ATP + N-Methylnicotinate + Cob(II)yrinate a,c diamide <=> Diphosphate + AMP + 1-Methylnicotinamide + Cobyrinate c-monamide

131065. R136189
   H2O + ATP + 4-Guanidinobutanoate + Cobyrinate c-monamide <=> Diphosphate + AMP + 4-Guanidinobutanamide + Cobyrinate

131066. R135437
   H2O + ATP + L-Tryptophan + 4-Guanidinobutanamide <=> Diphosphate + AMP + L-Tryptophanamide + 4-Guanidinobutanoate

131067. R135425
   H2O + ATP + L-Tryptophan + 2-Oxoglutaramate <=> Diphosphate + AMP + 2-Oxoglutarate + L-Tryptophanamide

131068. R135245
   H2O + ATP + 2-Oxoglutarate + HBA <=> Diphosphate + AMP + 2-Oxoglutaramate + (R)-3-Hydroxybutanoate

131069. R135659
   H2O + ATP + Benzoate + 2-Oxoglutaramate <=> Diphosphate + AMP + 2-Oxoglutarate + Benzamide

131070. R135861
   H2O + ATP + 5-Aminopentanoate + 2-Oxoglutaramate <=> Diphosphate + AMP + 2-Oxoglutarate + 5-Aminopentanamide

131071. R135961
   H2O + ATP + 4-Methylene-L-glutamate + 2-Oxoglutaramate <=> Diphosphate + AMP + 2-Oxoglutarate + 4-Methylene-L-glutamine

131072. R136195
   H2O + ATP + 2-Oxoglutaramate + 4-Guanidinobutanoate <=> Diphosphate + AMP + 2-Oxoglutarate + 4-Guanidinobutanamide

131073. R135671
   H2O + ATP + Benzoate + 4-Guanidinobutanamide <=> Diphosphate + AMP + 4-Guanidinobutanoate + Benzamide

131074. R135675
   H2O + ATP + Benzoate + (5-L-Glutamyl)-L-glutamine <=> Diphosphate + AMP + (5-L-Glutamyl)-L-glutamate + Benzamide

131075. R135642
   H2O + ATP + Acetoacetate + (5-L-Glutamyl)-L-glutamine <=> Diphosphate + AMP + (5-L-Glutamyl)-L-glutamate + 3-Oxobutanamide

131076. R135809
   H2O + ATP + Malonate + (5-L-Glutamyl)-L-glutamine <=> Diphosphate + AMP + Monoamide of dicarboxylate + (5-L-Glutamyl)-L-glutamate

131077. R135806
   H2O + ATP + Malonate + 4-Guanidinobutanamide <=> Diphosphate + AMP + 4-Guanidinobutanoate + Monoamide of dicarboxylate

131078. R135811
   H2O + ATP + Malonate + Malonamoyl-CoA <=> Diphosphate + AMP + Malonyl-CoA + Monoamide of dicarboxylate

131079. R135812
   H2O + ATP + Malonate + Vulgaxanthin-I <=> Diphosphate + AMP + Monoamide of dicarboxylate + Vulgaxanthin-II

131080. R135814
   H2O + ATP + Malonate + 3-Oxobutanamide <=> Diphosphate + AMP + Acetoacetate + Monoamide of dicarboxylate

131081. R135644
   H2O + ATP + Acetoacetate + Malonamoyl-CoA <=> Diphosphate + AMP + Malonyl-CoA + 3-Oxobutanamide

131082. R135677
   H2O + ATP + Benzoate + Malonamoyl-CoA <=> Diphosphate + AMP + Malonyl-CoA + Benzamide

131083. R135678
   H2O + ATP + Benzoate + Vulgaxanthin-I <=> Diphosphate + AMP + Vulgaxanthin-II + Benzamide

131084. R135645
   H2O + ATP + Acetoacetate + Vulgaxanthin-I <=> Diphosphate + AMP + Vulgaxanthin-II + 3-Oxobutanamide

131085. R135846
   H2O + ATP + L-Pipecolate + Vulgaxanthin-I <=> Diphosphate + AMP + Vulgaxanthin-II + (S)-Piperidine-2-carboxamide

131086. R135845
   H2O + ATP + L-Pipecolate + Malonamoyl-CoA <=> Diphosphate + AMP + Malonyl-CoA + (S)-Piperidine-2-carboxamide

131087. R135848
   H2O + ATP + L-Pipecolate + 3-Oxobutanamide <=> Diphosphate + AMP + Acetoacetate + (S)-Piperidine-2-carboxamide

131088. R135647
   H2O + ATP + Acetoacetate + HBA <=> Diphosphate + AMP + (R)-3-Hydroxybutanoate + 3-Oxobutanamide

131089. R135648
   H2O + ATP + Acetoacetate + Dodecanamide <=> Diphosphate + AMP + Dodecanoic acid + 3-Oxobutanamide

131090. R135682
   H2O + ATP + Benzoate + Dodecanamide <=> Diphosphate + AMP + Dodecanoic acid + Benzamide

131091. R135750
   H2O + ATP + Nicotinate + Dodecanamide <=> Diphosphate + AMP + Nicotinamide + Dodecanoic acid

131092. R135748
   H2O + ATP + Nicotinate + 3-Oxobutanamide <=> Diphosphate + AMP + Nicotinamide + Acetoacetate

131093. R135749
   H2O + ATP + Nicotinate + HBA <=> Diphosphate + AMP + Nicotinamide + (R)-3-Hydroxybutanoate

131094. R137253
   Diphosphate + AMP + Nicotinamide + Aluminum acetoacetate <=> H2O + ATP + 2 Acetoacetate + Nicotinate + 3-Oxobutanamide

131095. R135680
   H2O + ATP + Benzoate + 3-Oxobutanamide <=> Diphosphate + AMP + Acetoacetate + Benzamide

131096. R135881
   H2O + ATP + 5-Aminopentanoate + 3-Oxobutanamide <=> Diphosphate + AMP + Acetoacetate + 5-Aminopentanamide

131097. R135948
   H2O + ATP + Protein glutamate + 3-Oxobutanamide <=> Diphosphate + AMP + Acetoacetate + Protein glutamine

131098. R135982
   H2O + ATP + 4-Methylene-L-glutamate + 3-Oxobutanamide <=> Diphosphate + AMP + Acetoacetate + 4-Methylene-L-glutamine

131099. R136048
   H2O + ATP + Lipoate + 3-Oxobutanamide <=> Diphosphate + AMP + Acetoacetate + Lipoamide

131100. R136115
   H2O + ATP + Deamino-NAD+ + 3-Oxobutanamide <=> NAD+|NAD|Nicotinamideadenine dinucleotide|DPN|Diphosphopyridinenucleotide|Nadide| + Diphosphate + AMP + Acetoacetate

131101. R136148
   H2O + ATP + Indole-3-acetate + 3-Oxobutanamide <=> Diphosphate + AMP + Acetoacetate + (Indol-3-yl)acetamide

131102. R136182
   H2O + ATP + N-Methylnicotinate + 3-Oxobutanamide <=> Diphosphate + AMP + Acetoacetate + 1-Methylnicotinamide

131103. R136215
   H2O + ATP + 4-Guanidinobutanoate + 3-Oxobutanamide <=> Diphosphate + AMP + Acetoacetate + 4-Guanidinobutanamide

131104. R136283
   H2O + ATP + (R)-3-Hydroxybutanoate + 3-Oxobutanamide <=> Diphosphate + AMP + Acetoacetate + HBA

131105. R136316
   H2O + ATP + Nicotinate D-ribonucleotide + 3-Oxobutanamide <=> Diphosphate + AMP + Acetoacetate + Nicotinamide D-ribonucleotide

131106. R136383
   H2O + ATP + Peptide diphthine + 3-Oxobutanamide <=> Diphosphate + AMP + Acetoacetate + Peptide diphthamide

131107. R136417
   H2O + ATP + (R)-Mandelate + 3-Oxobutanamide <=> Diphosphate + AMP + Acetoacetate + (R)-Mandelamide

131108. R136450
   H2O + ATP + Dihydrolipoate + 3-Oxobutanamide <=> Diphosphate + AMP + Acetoacetate + Dihydrolipoamide

131109. R136484
   H2O + ATP + Dodecanoic acid + 3-Oxobutanamide <=> Diphosphate + AMP + Acetoacetate + Dodecanamide

131110. R135816
   H2O + ATP + Malonate + Dodecanamide <=> Diphosphate + AMP + Dodecanoic acid + Monoamide of dicarboxylate

131111. R135850
   H2O + ATP + L-Pipecolate + Dodecanamide <=> Diphosphate + AMP + Dodecanoic acid + (S)-Piperidine-2-carboxamide

131112. R135849
   H2O + ATP + L-Pipecolate + HBA <=> Diphosphate + AMP + (R)-3-Hydroxybutanoate + (S)-Piperidine-2-carboxamide

131113. R137245
   Diphosphate + AMP + Aluminum acetoacetate + (S)-Piperidine-2-carboxamide <=> H2O + ATP + 2 Acetoacetate + L-Pipecolate + 3-Oxobutanamide

131114. R136516
   H2O + ATP + Peptide L-aspartate + 3-Oxobutanamide <=> Diphosphate + AMP + Acetoacetate + Protein asparagine

131115. R136549
   H2O + ATP + L-Aspartyl-tRNA(Asp) + 3-Oxobutanamide <=> Diphosphate + AMP + Acetoacetate + L-Asparaginyl-tRNA(Asn)

131116. R136582
   H2O + ATP + L-Glutamyl-tRNA(Glu) + 3-Oxobutanamide <=> Diphosphate + AMP + Acetoacetate + Glutaminyl-tRNA

131117. R136615
   H2O + ATP + alpha-N-Peptidyl-L-glutamate + 3-Oxobutanamide <=> Diphosphate + AMP + Acetoacetate + alpha-N-Peptidyl-L-glutamine

131118. R136649
   H2O + ATP + 3,5-Dibromo-4-hydroxybenzoate + 3-Oxobutanamide <=> Diphosphate + AMP + Acetoacetate + 3,5-Dibromo-4-hydroxybenzamide

131119. R136619
   H2O + ATP + 3,5-Dibromo-4-hydroxybenzoate + Fluoroacetamide <=> Diphosphate + AMP + Fluoroacetate + 3,5-Dibromo-4-hydroxybenzamide

131120. R136620
   H2O + ATP + 3,5-Dibromo-4-hydroxybenzoate + Oleamide <=> Diphosphate + AMP + (9Z)-Octadecenoic acid + 3,5-Dibromo-4-hydroxybenzamide

131121. R136621
   H2O + ATP + 3,5-Dibromo-4-hydroxybenzoate + Glutathione amide <=> Diphosphate + AMP + Glutathione + 3,5-Dibromo-4-hydroxybenzamide

131122. R136622
   H2O + ATP + 3,5-Dibromo-4-hydroxybenzoate + Cobyrinate c-monamide <=> Diphosphate + AMP + Cobyrinate + 3,5-Dibromo-4-hydroxybenzamide

131123. R136623
   H2O + ATP + 3,5-Dibromo-4-hydroxybenzoate + beta-Alaninamide <=> Diphosphate + AMP + beta-Alanine + 3,5-Dibromo-4-hydroxybenzamide

131124. R136624
   H2O + ATP + L-Glutamine + 3,5-Dibromo-4-hydroxybenzoate <=> Diphosphate + AMP + L-Glutamate + 3,5-Dibromo-4-hydroxybenzamide

131125. R136625
   H2O + ATP + L-Asparagine + 3,5-Dibromo-4-hydroxybenzoate <=> Diphosphate + AMP + L-Aspartate + 3,5-Dibromo-4-hydroxybenzamide

131126. R136626
   H2O + ATP + Lipoamide + 3,5-Dibromo-4-hydroxybenzoate <=> Diphosphate + AMP + Lipoate + 3,5-Dibromo-4-hydroxybenzamide

131127. R136627
   H2O + ATP + Dihydrolipoamide + 3,5-Dibromo-4-hydroxybenzoate <=> Diphosphate + AMP + Dihydrolipoate + 3,5-Dibromo-4-hydroxybenzamide

131128. R136628
   H2O + ATP + 2-Oxoglutaramate + 3,5-Dibromo-4-hydroxybenzoate <=> Diphosphate + AMP + 2-Oxoglutarate + 3,5-Dibromo-4-hydroxybenzamide

131129. R136629
   H2O + ATP + 5-Aminopentanamide + 3,5-Dibromo-4-hydroxybenzoate <=> Diphosphate + AMP + 5-Aminopentanoate + 3,5-Dibromo-4-hydroxybenzamide

131130. R136630
   H2O + ATP + Pentanamide + 3,5-Dibromo-4-hydroxybenzoate <=> Diphosphate + AMP + Pentanoate + 3,5-Dibromo-4-hydroxybenzamide

131131. R136631
   H2O + ATP + Biotin amide + 3,5-Dibromo-4-hydroxybenzoate <=> Diphosphate + AMP + Biotin + 3,5-Dibromo-4-hydroxybenzamide

131132. R136365
   H2O + ATP + Peptide diphthine + Biotin amide <=> Diphosphate + AMP + Biotin + Peptide diphthamide

131133. R136399
   H2O + ATP + Biotin amide + (R)-Mandelate <=> Diphosphate + AMP + Biotin + (R)-Mandelamide

131134. R136432
   H2O + ATP + Biotin amide + Dihydrolipoate <=> Diphosphate + AMP + Biotin + Dihydrolipoamide

131135. R136466
   H2O + ATP + Biotin amide + Dodecanoic acid <=> Diphosphate + AMP + Biotin + Dodecanamide

131136. R135883
   H2O + ATP + 5-Aminopentanoate + Dodecanamide <=> Diphosphate + AMP + 5-Aminopentanamide + Dodecanoic acid

131137. R135950
   H2O + ATP + Protein glutamate + Dodecanamide <=> Diphosphate + AMP + Protein glutamine + Dodecanoic acid

131138. R135945
   H2O + ATP + Protein glutamate + Malonamoyl-CoA <=> Diphosphate + AMP + Malonyl-CoA + Protein glutamine

131139. R135946
   H2O + ATP + Protein glutamate + Vulgaxanthin-I <=> Diphosphate + AMP + Protein glutamine + Vulgaxanthin-II

131140. R135949
   H2O + ATP + Protein glutamate + HBA <=> Diphosphate + AMP + (R)-3-Hydroxybutanoate + Protein glutamine

131141. R135969
   H2O + ATP + 4-Methylene-L-glutamate + Protein glutamine <=> Diphosphate + AMP + Protein glutamate + 4-Methylene-L-glutamine

131142. R136102
   H2O + ATP + Deamino-NAD+ + Protein glutamine <=> NAD+|NAD|Nicotinamideadenine dinucleotide|DPN|Diphosphopyridinenucleotide|Nadide| + Diphosphate + AMP + Protein glutamate

131143. R136099
   H2O + ATP + Deamino-NAD+ + L-Carnitinamide <=> NAD+|NAD|Nicotinamideadenine dinucleotide|DPN|Diphosphopyridinenucleotide|Nadide| + Diphosphate + AMP + L-Carnitine

131144. R136100
   H2O + ATP + Deamino-NAD+ + 2-Oxosuccinamate <=> NAD+|NAD|Nicotinamideadenine dinucleotide|DPN|Diphosphopyridinenucleotide|Nadide| + Diphosphate + AMP + Oxaloacetate

131145. R136101
   H2O + ATP + Deamino-NAD+ + 2-Phenylacetamide <=> NAD+|NAD|Nicotinamideadenine dinucleotide|DPN|Diphosphopyridinenucleotide|Nadide| + Diphosphate + AMP + Phenylacetic acid

131146. R136104
   H2O + ATP + Deamino-NAD+ + N-Acyl-L-glutamine <=> NAD+|NAD|Nicotinamideadenine dinucleotide|DPN|Diphosphopyridinenucleotide|Nadide| + Diphosphate + AMP + N-Acyl-D-glutamate

131147. R136106
   H2O + ATP + Deamino-NAD+ + 4-Guanidinobutanamide <=> NAD+|NAD|Nicotinamideadenine dinucleotide|DPN|Diphosphopyridinenucleotide|Nadide| + Diphosphate + AMP + 4-Guanidinobutanoate

131148. R136108
   H2O + ATP + Deamino-NAD+ + alpha-N-Peptidyl-L-glutamine <=> NAD+|NAD|Nicotinamideadenine dinucleotide|DPN|Diphosphopyridinenucleotide|Nadide| + Diphosphate + AMP + alpha-N-Peptidyl-L-glutamate

131149. R136109
   H2O + ATP + Deamino-NAD+ + Monoamide of dicarboxylate <=> NAD+|NAD|Nicotinamideadenine dinucleotide|DPN|Diphosphopyridinenucleotide|Nadide| + Diphosphate + AMP + Malonate

131150. R136110
   H2O + ATP + Deamino-NAD+ + (5-L-Glutamyl)-L-glutamine <=> NAD+|NAD|Nicotinamideadenine dinucleotide|DPN|Diphosphopyridinenucleotide|Nadide| + Diphosphate + AMP + (5-L-Glutamyl)-L-glutamate

131151. R136112
   H2O + ATP + Deamino-NAD+ + Malonamoyl-CoA <=> NAD+|NAD|Nicotinamideadenine dinucleotide|DPN|Diphosphopyridinenucleotide|Nadide| + Diphosphate + AMP + Malonyl-CoA

131152. R136113
   H2O + ATP + Deamino-NAD+ + Vulgaxanthin-I <=> NAD+|NAD|Nicotinamideadenine dinucleotide|DPN|Diphosphopyridinenucleotide|Nadide| + Diphosphate + AMP + Vulgaxanthin-II

131153. R136116
   H2O + ATP + Deamino-NAD+ + HBA <=> NAD+|NAD|Nicotinamideadenine dinucleotide|DPN|Diphosphopyridinenucleotide|Nadide| + Diphosphate + AMP + (R)-3-Hydroxybutanoate

131154. R136117
   H2O + ATP + Deamino-NAD+ + Dodecanamide <=> NAD+|NAD|Nicotinamideadenine dinucleotide|DPN|Diphosphopyridinenucleotide|Nadide| + Diphosphate + AMP + Dodecanoic acid

131155. R135984
   H2O + ATP + 4-Methylene-L-glutamate + Dodecanamide <=> Diphosphate + AMP + 4-Methylene-L-glutamine + Dodecanoic acid

131156. R136017
   H2O + ATP + (9Z)-Octadecenoic acid + Dodecanamide <=> Diphosphate + AMP + Dodecanoic acid + Oleamide

131157. R136016
   H2O + ATP + (9Z)-Octadecenoic acid + HBA <=> Diphosphate + AMP + (R)-3-Hydroxybutanoate + Oleamide

131158. R136187
   H2O + ATP + 4-Guanidinobutanoate + Oleamide <=> Diphosphate + AMP + (9Z)-Octadecenoic acid + 4-Guanidinobutanamide

131159. R135872
   H2O + ATP + 5-Aminopentanoate + 4-Guanidinobutanamide <=> Diphosphate + AMP + 5-Aminopentanamide + 4-Guanidinobutanoate

131160. R135856
   H2O + ATP + 5-Aminopentanoate + beta-Alaninamide <=> Diphosphate + AMP + beta-Alanine + 5-Aminopentanamide

131161. R135858
   H2O + ATP + L-Asparagine + 5-Aminopentanoate <=> Diphosphate + AMP + L-Aspartate + 5-Aminopentanamide

131162. R135958
   H2O + ATP + L-Asparagine + 4-Methylene-L-glutamate <=> Diphosphate + AMP + L-Aspartate + 4-Methylene-L-glutamine

131163. R136192
   H2O + ATP + L-Asparagine + 4-Guanidinobutanoate <=> Diphosphate + AMP + L-Aspartate + 4-Guanidinobutanamide

131164. R135973
   H2O + ATP + 4-Methylene-L-glutamate + 4-Guanidinobutanamide <=> Diphosphate + AMP + 4-Guanidinobutanoate + 4-Methylene-L-glutamine

131165. R136186
   H2O + ATP + 4-Guanidinobutanoate + Fluoroacetamide <=> Diphosphate + AMP + 4-Guanidinobutanamide + Fluoroacetate

131166. R136188
   H2O + ATP + 4-Guanidinobutanoate + Glutathione amide <=> Diphosphate + AMP + Glutathione + 4-Guanidinobutanamide

131167. R136190
   H2O + ATP + 4-Guanidinobutanoate + beta-Alaninamide <=> Diphosphate + AMP + beta-Alanine + 4-Guanidinobutanamide

131168. R136191
   H2O + ATP + L-Glutamine + 4-Guanidinobutanoate <=> Diphosphate + AMP + L-Glutamate + 4-Guanidinobutanamide

131169. R136193
   H2O + ATP + Lipoamide + 4-Guanidinobutanoate <=> Diphosphate + AMP + Lipoate + 4-Guanidinobutanamide

131170. R136196
   H2O + ATP + 5-Aminopentanamide + 4-Guanidinobutanoate <=> Diphosphate + AMP + 5-Aminopentanoate + 4-Guanidinobutanamide

131171. R136197
   H2O + ATP + 4-Guanidinobutanoate + Pentanamide <=> Diphosphate + AMP + Pentanoate + 4-Guanidinobutanamide

131172. R136199
   H2O + ATP + 4-Guanidinobutanoate + Glutaminyl-tRNA <=> Diphosphate + AMP + L-Glutamyl-tRNA(Glu) + 4-Guanidinobutanamide

131173. R136266
   H2O + ATP + (R)-3-Hydroxybutanoate + Glutaminyl-tRNA <=> Diphosphate + AMP + L-Glutamyl-tRNA(Glu) + HBA

131174. R136299
   H2O + ATP + Nicotinate D-ribonucleotide + Glutaminyl-tRNA <=> Diphosphate + AMP + Nicotinamide D-ribonucleotide + L-Glutamyl-tRNA(Glu)

131175. R136366
   H2O + ATP + Peptide diphthine + Glutaminyl-tRNA <=> Diphosphate + AMP + Peptide diphthamide + L-Glutamyl-tRNA(Glu)

131176. R136362
   H2O + ATP + 2-Oxoglutaramate + Peptide diphthine <=> Diphosphate + AMP + 2-Oxoglutarate + Peptide diphthamide

131177. R136363
   H2O + ATP + 5-Aminopentanamide + Peptide diphthine <=> Diphosphate + AMP + 5-Aminopentanoate + Peptide diphthamide

131178. R136364
   H2O + ATP + Peptide diphthine + Pentanamide <=> Diphosphate + AMP + Pentanoate + Peptide diphthamide

131179. R136367
   H2O + ATP + Peptide diphthine + L-Carnitinamide <=> Diphosphate + AMP + L-Carnitine + Peptide diphthamide

131180. R136368
   H2O + ATP + Peptide diphthine + 2-Oxosuccinamate <=> Diphosphate + AMP + Oxaloacetate + Peptide diphthamide

131181. R136369
   H2O + ATP + Peptide diphthine + 2-Phenylacetamide <=> Diphosphate + AMP + Peptide diphthamide + Phenylacetic acid

131182. R136370
   H2O + ATP + Peptide diphthine + Protein glutamine <=> Diphosphate + AMP + Protein glutamate + Peptide diphthamide

131183. R136371
   H2O + ATP + Peptide diphthine + (Indol-3-yl)acetamide <=> Diphosphate + AMP + Indole-3-acetate + Peptide diphthamide

131184. R136372
   H2O + ATP + Peptide diphthine + N-Acyl-L-glutamine <=> Diphosphate + AMP + Peptide diphthamide + N-Acyl-D-glutamate

131185. R136374
   H2O + ATP + Peptide diphthine + 4-Guanidinobutanamide <=> Diphosphate + AMP + 4-Guanidinobutanoate + Peptide diphthamide

131186. R136375
   H2O + ATP + Peptide diphthine + L-Asparaginyl-tRNA(Asn) <=> Diphosphate + AMP + Peptide diphthamide + L-Aspartyl-tRNA(Asp)

131187. R136376
   H2O + ATP + Peptide diphthine + alpha-N-Peptidyl-L-glutamine <=> Diphosphate + AMP + Peptide diphthamide + alpha-N-Peptidyl-L-glutamate

131188. R136377
   H2O + ATP + Peptide diphthine + Monoamide of dicarboxylate <=> Diphosphate + AMP + Malonate + Peptide diphthamide

131189. R136378
   H2O + ATP + Peptide diphthine + (5-L-Glutamyl)-L-glutamine <=> Diphosphate + AMP + Peptide diphthamide + (5-L-Glutamyl)-L-glutamate

131190. R136379
   H2O + ATP + Peptide diphthine + Cob(II)yrinate a,c diamide <=> Diphosphate + AMP + Peptide diphthamide + Cobyrinate c-monamide

131191. R136211
   H2O + ATP + 4-Guanidinobutanoate + Cob(II)yrinate a,c diamide <=> Diphosphate + AMP + 4-Guanidinobutanamide + Cobyrinate c-monamide

131192. R136256
   H2O + ATP + (R)-3-Hydroxybutanoate + Cobyrinate c-monamide <=> Diphosphate + AMP + Cobyrinate + HBA

131193. R136289
   H2O + ATP + Nicotinate D-ribonucleotide + Cobyrinate c-monamide <=> Diphosphate + AMP + Nicotinamide D-ribonucleotide + Cobyrinate

131194. R136286
   H2O + ATP + Nicotinate D-ribonucleotide + Fluoroacetamide <=> Diphosphate + AMP + Nicotinamide D-ribonucleotide + Fluoroacetate

131195. R136287
   H2O + ATP + Nicotinate D-ribonucleotide + Oleamide <=> Diphosphate + AMP + Nicotinamide D-ribonucleotide + (9Z)-Octadecenoic acid

131196. R136288
   H2O + ATP + Nicotinate D-ribonucleotide + Glutathione amide <=> Diphosphate + AMP + Glutathione + Nicotinamide D-ribonucleotide

131197. R136290
   H2O + ATP + Nicotinate D-ribonucleotide + beta-Alaninamide <=> Diphosphate + AMP + beta-Alanine + Nicotinamide D-ribonucleotide

131198. R136291
   H2O + ATP + L-Glutamine + Nicotinate D-ribonucleotide <=> Diphosphate + AMP + L-Glutamate + Nicotinamide D-ribonucleotide

131199. R135957
   H2O + ATP + L-Glutamine + 4-Methylene-L-glutamate <=> Diphosphate + AMP + L-Glutamate + 4-Methylene-L-glutamine

131200. R136258
   H2O + ATP + L-Glutamine + (R)-3-Hydroxybutanoate <=> Diphosphate + AMP + L-Glutamate + HBA

131201. R136392
   H2O + ATP + L-Glutamine + (R)-Mandelate <=> Diphosphate + AMP + L-Glutamate + (R)-Mandelamide

131202. R136426
   H2O + ATP + L-Glutamine + Dihydrolipoate <=> Diphosphate + AMP + L-Glutamate + Dihydrolipoamide

131203. R136459
   H2O + ATP + L-Glutamine + Dodecanoic acid <=> Diphosphate + AMP + L-Glutamate + Dodecanamide

131204. R136050
   H2O + ATP + Lipoate + Dodecanamide <=> Diphosphate + AMP + Lipoamide + Dodecanoic acid

131205. R136150
   H2O + ATP + Indole-3-acetate + Dodecanamide <=> Diphosphate + AMP + Dodecanoic acid + (Indol-3-yl)acetamide

131206. R136184
   H2O + ATP + N-Methylnicotinate + Dodecanamide <=> Diphosphate + AMP + Dodecanoic acid + 1-Methylnicotinamide

131207. R136217
   H2O + ATP + 4-Guanidinobutanoate + Dodecanamide <=> Diphosphate + AMP + Dodecanoic acid + 4-Guanidinobutanamide

131208. R136284
   H2O + ATP + (R)-3-Hydroxybutanoate + Dodecanamide <=> Diphosphate + AMP + Dodecanoic acid + HBA

131209. R136318
   H2O + ATP + Nicotinate D-ribonucleotide + Dodecanamide <=> Diphosphate + AMP + Nicotinamide D-ribonucleotide + Dodecanoic acid

131210. R136385
   H2O + ATP + Peptide diphthine + Dodecanamide <=> Diphosphate + AMP + Dodecanoic acid + Peptide diphthamide

131211. R136419
   H2O + ATP + (R)-Mandelate + Dodecanamide <=> Diphosphate + AMP + Dodecanoic acid + (R)-Mandelamide

131212. R136452
   H2O + ATP + Dihydrolipoate + Dodecanamide <=> Diphosphate + AMP + Dihydrolipoamide + Dodecanoic acid

131213. R136454
   H2O + ATP + Dodecanoic acid + Fluoroacetamide <=> Diphosphate + AMP + Fluoroacetate + Dodecanamide

131214. R136455
   H2O + ATP + Dodecanoic acid + Oleamide <=> Diphosphate + AMP + (9Z)-Octadecenoic acid + Dodecanamide

131215. R136456
   H2O + ATP + Dodecanoic acid + Glutathione amide <=> Diphosphate + AMP + Glutathione + Dodecanamide

131216. R136457
   H2O + ATP + Dodecanoic acid + Cobyrinate c-monamide <=> Diphosphate + AMP + Cobyrinate + Dodecanamide

131217. R136458
   H2O + ATP + Dodecanoic acid + beta-Alaninamide <=> Diphosphate + AMP + beta-Alanine + Dodecanamide

131218. R136460
   H2O + ATP + L-Asparagine + Dodecanoic acid <=> Diphosphate + AMP + L-Aspartate + Dodecanamide

131219. R136461
   H2O + ATP + Lipoamide + Dodecanoic acid <=> Diphosphate + AMP + Lipoate + Dodecanamide

131220. R136462
   H2O + ATP + Dihydrolipoamide + Dodecanoic acid <=> Diphosphate + AMP + Dihydrolipoate + Dodecanamide

131221. R136463
   H2O + ATP + 2-Oxoglutaramate + Dodecanoic acid <=> Diphosphate + AMP + 2-Oxoglutarate + Dodecanamide

131222. R136464
   H2O + ATP + 5-Aminopentanamide + Dodecanoic acid <=> Diphosphate + AMP + 5-Aminopentanoate + Dodecanamide

131223. R136465
   H2O + ATP + Pentanamide + Dodecanoic acid <=> Diphosphate + AMP + Pentanoate + Dodecanamide

131224. R136467
   H2O + ATP + Glutaminyl-tRNA + Dodecanoic acid <=> Diphosphate + AMP + L-Glutamyl-tRNA(Glu) + Dodecanamide

131225. R136468
   H2O + ATP + L-Carnitinamide + Dodecanoic acid <=> Diphosphate + AMP + L-Carnitine + Dodecanamide

131226. R136469
   H2O + ATP + 2-Oxosuccinamate + Dodecanoic acid <=> Diphosphate + AMP + Oxaloacetate + Dodecanamide

131227. R136470
   H2O + ATP + 2-Phenylacetamide + Dodecanoic acid <=> Diphosphate + AMP + Phenylacetic acid + Dodecanamide

131228. R136471
   H2O + ATP + Protein glutamine + Dodecanoic acid <=> Diphosphate + AMP + Protein glutamate + Dodecanamide

131229. R136472
   H2O + ATP + Dodecanoic acid + (Indol-3-yl)acetamide <=> Diphosphate + AMP + Indole-3-acetate + Dodecanamide

131230. R136473
   H2O + ATP + Dodecanoic acid + N-Acyl-L-glutamine <=> Diphosphate + AMP + N-Acyl-D-glutamate + Dodecanamide

131231. R136475
   H2O + ATP + Dodecanoic acid + 4-Guanidinobutanamide <=> Diphosphate + AMP + 4-Guanidinobutanoate + Dodecanamide

131232. R136476
   H2O + ATP + Dodecanoic acid + L-Asparaginyl-tRNA(Asn) <=> Diphosphate + AMP + L-Aspartyl-tRNA(Asp) + Dodecanamide

131233. R136477
   H2O + ATP + Dodecanoic acid + alpha-N-Peptidyl-L-glutamine <=> Diphosphate + AMP + alpha-N-Peptidyl-L-glutamate + Dodecanamide

131234. R136478
   H2O + ATP + Dodecanoic acid + Monoamide of dicarboxylate <=> Diphosphate + AMP + Malonate + Dodecanamide

131235. R136479
   H2O + ATP + Dodecanoic acid + (5-L-Glutamyl)-L-glutamine <=> Diphosphate + AMP + (5-L-Glutamyl)-L-glutamate + Dodecanamide

131236. R136480
   H2O + ATP + Dodecanoic acid + Cob(II)yrinate a,c diamide <=> Diphosphate + AMP + Dodecanamide + Cobyrinate c-monamide

131237. R136481
   H2O + ATP + Dodecanoic acid + Malonamoyl-CoA <=> Diphosphate + AMP + Malonyl-CoA + Dodecanamide

131238. R136482
   H2O + ATP + Dodecanoic acid + Vulgaxanthin-I <=> Diphosphate + AMP + Vulgaxanthin-II + Dodecanamide

131239. R136485
   H2O + ATP + Dodecanoic acid + HBA <=> Diphosphate + AMP + (R)-3-Hydroxybutanoate + Dodecanamide

131240. R136518
   H2O + ATP + Peptide L-aspartate + Dodecanamide <=> Diphosphate + AMP + Dodecanoic acid + Protein asparagine

131241. R136551
   H2O + ATP + L-Aspartyl-tRNA(Asp) + Dodecanamide <=> Diphosphate + AMP + Dodecanoic acid + L-Asparaginyl-tRNA(Asn)

131242. R136584
   H2O + ATP + L-Glutamyl-tRNA(Glu) + Dodecanamide <=> Diphosphate + AMP + Glutaminyl-tRNA + Dodecanoic acid

131243. R136400
   H2O + ATP + (R)-Mandelate + Glutaminyl-tRNA <=> Diphosphate + AMP + L-Glutamyl-tRNA(Glu) + (R)-Mandelamide

131244. R136433
   H2O + ATP + Dihydrolipoate + Glutaminyl-tRNA <=> Diphosphate + AMP + Dihydrolipoamide + L-Glutamyl-tRNA(Glu)

131245. R136500
   H2O + ATP + Glutaminyl-tRNA + Peptide L-aspartate <=> Diphosphate + AMP + L-Glutamyl-tRNA(Glu) + Protein asparagine

131246. R136533
   H2O + ATP + Glutaminyl-tRNA + L-Aspartyl-tRNA(Asp) <=> Diphosphate + AMP + L-Glutamyl-tRNA(Glu) + L-Asparaginyl-tRNA(Asn)

131247. R136553
   H2O + ATP + L-Glutamyl-tRNA(Glu) + Fluoroacetamide <=> Diphosphate + AMP + Glutaminyl-tRNA + Fluoroacetate

131248. R136554
   H2O + ATP + L-Glutamyl-tRNA(Glu) + Oleamide <=> Diphosphate + AMP + (9Z)-Octadecenoic acid + Glutaminyl-tRNA

131249. R136555
   H2O + ATP + L-Glutamyl-tRNA(Glu) + Glutathione amide <=> Diphosphate + AMP + Glutathione + Glutaminyl-tRNA

131250. R136556
   H2O + ATP + L-Glutamyl-tRNA(Glu) + Cobyrinate c-monamide <=> Diphosphate + AMP + Glutaminyl-tRNA + Cobyrinate

131251. R136557
   H2O + ATP + L-Glutamyl-tRNA(Glu) + beta-Alaninamide <=> Diphosphate + AMP + beta-Alanine + Glutaminyl-tRNA

131252. R136558
   H2O + ATP + L-Glutamine + L-Glutamyl-tRNA(Glu) <=> Diphosphate + AMP + L-Glutamate + Glutaminyl-tRNA

131253. R136559
   H2O + ATP + L-Asparagine + L-Glutamyl-tRNA(Glu) <=> Diphosphate + AMP + L-Aspartate + Glutaminyl-tRNA

131254. R136560
   H2O + ATP + Lipoamide + L-Glutamyl-tRNA(Glu) <=> Diphosphate + AMP + Lipoate + Glutaminyl-tRNA

131255. R136561
   H2O + ATP + Dihydrolipoamide + L-Glutamyl-tRNA(Glu) <=> Diphosphate + AMP + Dihydrolipoate + Glutaminyl-tRNA

131256. R136261
   H2O + ATP + Dihydrolipoamide + (R)-3-Hydroxybutanoate <=> Diphosphate + AMP + Dihydrolipoate + HBA

131257. R136294
   H2O + ATP + Dihydrolipoamide + Nicotinate D-ribonucleotide <=> Diphosphate + AMP + Nicotinamide D-ribonucleotide + Dihydrolipoate

131258. R136395
   H2O + ATP + Dihydrolipoamide + (R)-Mandelate <=> Diphosphate + AMP + Dihydrolipoate + (R)-Mandelamide

131259. R136421
   H2O + ATP + Dihydrolipoate + Fluoroacetamide <=> Diphosphate + AMP + Dihydrolipoamide + Fluoroacetate

131260. R136253
   H2O + ATP + (R)-3-Hydroxybutanoate + Fluoroacetamide <=> Diphosphate + AMP + Fluoroacetate + HBA

131261. R136387
   H2O + ATP + (R)-Mandelate + Fluoroacetamide <=> Diphosphate + AMP + Fluoroacetate + (R)-Mandelamide

131262. R136487
   H2O + ATP + Peptide L-aspartate + Fluoroacetamide <=> Diphosphate + AMP + Protein asparagine + Fluoroacetate

131263. R130372
   H2O + Protein asparagine <=> CO2 + Ammonia + Protein alanine

131264. R136488
   H2O + ATP + Peptide L-aspartate + Oleamide <=> Diphosphate + AMP + (9Z)-Octadecenoic acid + Protein asparagine

131265. R136489
   H2O + ATP + Peptide L-aspartate + Glutathione amide <=> Diphosphate + AMP + Glutathione + Protein asparagine

131266. R136490
   H2O + ATP + Peptide L-aspartate + Cobyrinate c-monamide <=> Diphosphate + AMP + Protein asparagine + Cobyrinate

131267. R136491
   H2O + ATP + Peptide L-aspartate + beta-Alaninamide <=> Diphosphate + AMP + beta-Alanine + Protein asparagine

131268. R136492
   H2O + ATP + L-Glutamine + Peptide L-aspartate <=> Diphosphate + AMP + L-Glutamate + Protein asparagine

131269. R136493
   H2O + ATP + L-Asparagine + Peptide L-aspartate <=> Diphosphate + AMP + L-Aspartate + Protein asparagine

131270. R136494
   H2O + ATP + Lipoamide + Peptide L-aspartate <=> Diphosphate + AMP + Lipoate + Protein asparagine

131271. R136495
   H2O + ATP + Dihydrolipoamide + Peptide L-aspartate <=> Diphosphate + AMP + Dihydrolipoate + Protein asparagine

131272. R136422
   H2O + ATP + Dihydrolipoate + Oleamide <=> Diphosphate + AMP + Dihydrolipoamide + (9Z)-Octadecenoic acid

131273. R136423
   H2O + ATP + Dihydrolipoate + Glutathione amide <=> Diphosphate + AMP + Glutathione + Dihydrolipoamide

131274. R136255
   H2O + ATP + (R)-3-Hydroxybutanoate + Glutathione amide <=> Diphosphate + AMP + Glutathione + HBA

131275. R136389
   H2O + ATP + (R)-Mandelate + Glutathione amide <=> Diphosphate + AMP + Glutathione + (R)-Mandelamide

131276. R136522
   H2O + ATP + L-Aspartyl-tRNA(Asp) + Glutathione amide <=> Diphosphate + AMP + Glutathione + L-Asparaginyl-tRNA(Asn)

131277. R136207
   H2O + ATP + 4-Guanidinobutanoate + L-Asparaginyl-tRNA(Asn) <=> Diphosphate + AMP + L-Aspartyl-tRNA(Asp) + 4-Guanidinobutanamide

131278. R136275
   H2O + ATP + (R)-3-Hydroxybutanoate + L-Asparaginyl-tRNA(Asn) <=> Diphosphate + AMP + L-Aspartyl-tRNA(Asp) + HBA

131279. R136308
   H2O + ATP + Nicotinate D-ribonucleotide + L-Asparaginyl-tRNA(Asn) <=> Diphosphate + AMP + Nicotinamide D-ribonucleotide + L-Aspartyl-tRNA(Asp)

131280. R136409
   H2O + ATP + (R)-Mandelate + L-Asparaginyl-tRNA(Asn) <=> Diphosphate + AMP + L-Aspartyl-tRNA(Asp) + (R)-Mandelamide

131281. R136442
   H2O + ATP + Dihydrolipoate + L-Asparaginyl-tRNA(Asn) <=> Diphosphate + AMP + Dihydrolipoamide + L-Aspartyl-tRNA(Asp)

131282. R136508
   H2O + ATP + Peptide L-aspartate + L-Asparaginyl-tRNA(Asn) <=> Diphosphate + AMP + L-Aspartyl-tRNA(Asp) + Protein asparagine

131283. R136520
   H2O + ATP + L-Aspartyl-tRNA(Asp) + Fluoroacetamide <=> Diphosphate + AMP + L-Asparaginyl-tRNA(Asn) + Fluoroacetate

131284. R136521
   H2O + ATP + L-Aspartyl-tRNA(Asp) + Oleamide <=> Diphosphate + AMP + (9Z)-Octadecenoic acid + L-Asparaginyl-tRNA(Asn)

131285. R136523
   H2O + ATP + L-Aspartyl-tRNA(Asp) + Cobyrinate c-monamide <=> Diphosphate + AMP + L-Asparaginyl-tRNA(Asn) + Cobyrinate

131286. R136524
   H2O + ATP + L-Aspartyl-tRNA(Asp) + beta-Alaninamide <=> Diphosphate + AMP + beta-Alanine + L-Asparaginyl-tRNA(Asn)

131287. R136525
   H2O + ATP + L-Glutamine + L-Aspartyl-tRNA(Asp) <=> Diphosphate + AMP + L-Glutamate + L-Asparaginyl-tRNA(Asn)

131288. R136591
   H2O + ATP + L-Glutamine + alpha-N-Peptidyl-L-glutamate <=> Diphosphate + AMP + L-Glutamate + alpha-N-Peptidyl-L-glutamine

131289. R136658
   H2O + ATP + L-Glutamine + erythro-3-Hydroxy-Ls-aspartate <=> Diphosphate + AMP + L-Glutamate + (2S,3S)-3-Hydroxyasparagine

131290. R129782
   H2O + (2S,3S)-3-Hydroxyasparagine <=> Ammonia + erythro-3-Hydroxy-Ls-aspartate

131291. R132612
   erythro-3-Hydroxy-Ls-aspartate <=> H2O + Iminoaspartate

131292. R133108
   erythro-3-Hydroxy-Ls-aspartate <=> Ammonia + 2-Hydroxyethylenedicarboxylate

131293. R131579
   2-Hydroxyethylenedicarboxylate <=> CO2 + 3-Hydroxypropenoate

131294. R132372
   H2O + 3-Hydroxypropenoate <=> D-Glycerate

131295. R133922
   Diphosphate + AMP + S-Methyl-1-thio-D-glycerate <=> ATP + D-Glycerate + Methanethiol

131296. R129468
   H2O + Protein S-methyl-L-cysteine <=> Methanethiol + Tropomyosin

131297. R129477
   Methanethiol + 2-Hydroxyethanesulfonate <=> H2O + 2-(Methylthio)ethanesulfonate

131298. R129505
   Methanethiol + 3-Hydroxypropanoate <=> H2O + 3-(Methylthio)propanoate

131299. R133279
   Methanethiol + Acrylic acid <=> 3-(Methylthio)propanoate

131300. R133267
   Methanethiol + (4E)-2-Oxohexenoic acid <=> 2-Oxo-6-methylthiohexanoic acid

131301. R133281
   Methanethiol + Glucobrassicanapin <=> Glucoberteroin

131302. R133282
   Methanethiol + Gluconapin <=> Glucoerucin

131303. R133283
   Methanethiol + Sinigrin <=> Glucoiberverin

131304. R137688
   ATP + Tropomyosin <=> ADP + O-Phosphotropomyosin

131305. R133379
   H2O + Propynoate <=> 3-Hydroxypropenoate

131306. R132192
   H2O + 2-Hydroxyethylenedicarboxylate <=> meso-Tartaric acid

131307. R132314
   Anemone blue anthocyanin 3 <=> 2-Hydroxyethylenedicarboxylate + Anemone blue anthocyanin 2

131308. R133698
   trans-2,3-Epoxysuccinate <=> 2-Hydroxyethylenedicarboxylate

131309. R136653
   H2O + ATP + erythro-3-Hydroxy-Ls-aspartate + Fluoroacetamide <=> Diphosphate + AMP + Fluoroacetate + (2S,3S)-3-Hydroxyasparagine

131310. R133649
   beta-L-Aspartylhydroxamate <=> (2S,3S)-3-Hydroxyasparagine

131311. R136654
   H2O + ATP + erythro-3-Hydroxy-Ls-aspartate + Oleamide <=> Diphosphate + AMP + (9Z)-Octadecenoic acid + (2S,3S)-3-Hydroxyasparagine

131312. R136655
   H2O + ATP + erythro-3-Hydroxy-Ls-aspartate + Glutathione amide <=> Diphosphate + AMP + Glutathione + (2S,3S)-3-Hydroxyasparagine

131313. R136656
   H2O + ATP + erythro-3-Hydroxy-Ls-aspartate + Cobyrinate c-monamide <=> Diphosphate + AMP + Cobyrinate + (2S,3S)-3-Hydroxyasparagine

131314. R136657
   H2O + ATP + erythro-3-Hydroxy-Ls-aspartate + beta-Alaninamide <=> Diphosphate + AMP + beta-Alanine + (2S,3S)-3-Hydroxyasparagine

131315. R136659
   H2O + ATP + L-Asparagine + erythro-3-Hydroxy-Ls-aspartate <=> Diphosphate + AMP + L-Aspartate + (2S,3S)-3-Hydroxyasparagine

131316. R136660
   H2O + ATP + Lipoamide + erythro-3-Hydroxy-Ls-aspartate <=> Diphosphate + AMP + Lipoate + (2S,3S)-3-Hydroxyasparagine

131317. R136661
   H2O + ATP + Dihydrolipoamide + erythro-3-Hydroxy-Ls-aspartate <=> Diphosphate + AMP + Dihydrolipoate + (2S,3S)-3-Hydroxyasparagine

131318. R136662
   H2O + ATP + 2-Oxoglutaramate + erythro-3-Hydroxy-Ls-aspartate <=> Diphosphate + AMP + 2-Oxoglutarate + (2S,3S)-3-Hydroxyasparagine

131319. R136663
   H2O + ATP + 5-Aminopentanamide + erythro-3-Hydroxy-Ls-aspartate <=> Diphosphate + AMP + 5-Aminopentanoate + (2S,3S)-3-Hydroxyasparagine

131320. R136664
   H2O + ATP + Pentanamide + erythro-3-Hydroxy-Ls-aspartate <=> Diphosphate + AMP + Pentanoate + (2S,3S)-3-Hydroxyasparagine

131321. R136665
   H2O + ATP + Biotin amide + erythro-3-Hydroxy-Ls-aspartate <=> Diphosphate + AMP + Biotin + (2S,3S)-3-Hydroxyasparagine

131322. R136499
   H2O + ATP + Biotin amide + Peptide L-aspartate <=> Diphosphate + AMP + Biotin + Protein asparagine

131323. R136532
   H2O + ATP + Biotin amide + L-Aspartyl-tRNA(Asp) <=> Diphosphate + AMP + Biotin + L-Asparaginyl-tRNA(Asn)

131324. R136565
   H2O + ATP + Biotin amide + L-Glutamyl-tRNA(Glu) <=> Diphosphate + AMP + Biotin + Glutaminyl-tRNA